# Vancomycin resistance - Corynebacterium pseudotuberculosis Cp162
KEGG pathway cou01502
Organism: Corynebacterium pseudotuberculosis Cp162 (Prokaryotes > Bacteria > Actinomycetota > Corynebacterium)
Derived from the reference map by orthology, which does not show that the pathway is active here.
Class: Human Diseases > Drug resistance: antimicrobial

Genes:
* CP162_06515: D-alanine--D-alanine ligase [K01921; EC 6.3.2.4]
* CP162_02265: alanine racemase [K01775; EC 5.1.1.1]
* murF (CP162_04075): UDP-N-acetylmuramoyl-tripeptide--D-alanyl-D-alanine ligase [K01929; EC 6.3.2.10]
* CP162_04080: phospho-N-acetylmuramoyl-pentapeptide-transferase [K01000; EC 2.7.8.13]
* murG (CP162_04095): undecaprenyldiphospho-muramoylpentapeptide beta-N-acetylglucosaminyltransferase [K02563; EC 2.4.1.227]
